One subsystem of Path2Models BMID000000141712, a genome-scale metabolic model of Enterococcus faecium (strain Aus0004): 1 reaction and 1 gene.
The model assigns no subsystems; reactions are grouped by the KEGG pathway of their KEGG reaction, so a group may be only a fragment of its pathway. Arrows are two-way because the pipeline did not curate directions.

- H(+) + glycolate + Cl(-) <=> chloroacetate + H2O in the intracellular. Chloroacetic acid halidohydrolase (EC 3.8.1.10, 3.8.1.2, 3.8.1.3, 3.8.1.9), encoded by EFAU004_00208.

Subsystem: Chlorocyclohexane and chlorobenzene degradation